# Metabolic pathways - Paramixta manurensis (part 4 of 9)
KEGG pathway pmak01100
Organism: Paramixta manurensis (Prokaryotes > Bacteria > Enterobacteria > Paramixta)
Genes are placed on KEGG's reference pathway by orthology. The organism may not use every step.

Glucuronate degradation, glucuronate => pyruvate + glyceraldehyde-3P (module M00061, complete in this genome):
Step 5: 2-Dehydro-3-deoxy-6-phospho-D-gluconate <=> Pyruvate + D-Glyceraldehyde 3-phosphate. 2-Dehydro-3-deoxy-6-phospho-D-gluconate <=> D-Glyceraldehyde 3-phosphate + Pyruvate (R05605, EC 4.1.2.14). Catalysed by 2-dehydro-3-deoxyphosphogluconate aldolase / (4S)-4-hydroxy-2-oxoglutarate aldolase: PMPD1_0571, PMPD1_2534.

ADP-LDmanHep biosynthesis, sedoheptulose-7P => ADP-LDmanHep (module M00064, complete in this genome):
Step 1: Sedoheptulose 7-phosphate <=> D-glycero-beta-D-manno-Heptose 7-phosphate (R05645, EC 5.3.1.28). Catalysed by D-sedoheptulose 7-phosphate isomerase: PMPD1_1007.
Step 2: D-glycero-beta-D-manno-Heptose 7-phosphate <=> D-glycero-beta-D-manno-Heptose 1,7-bisphosphate. ATP + D-glycero-beta-D-manno-Heptose 7-phosphate <=> ADP + D-glycero-beta-D-manno-Heptose 1,7-bisphosphate (R05646, EC 2.7.1.167). Catalysed by D-beta-D-heptose 7-phosphate kinase / D-beta-D-heptose 1-phosphate adenosyltransferase: PMPD1_3808.
Step 3: D-glycero-beta-D-manno-Heptose 1,7-bisphosphate <=> D-glycero-beta-D-manno-Heptose 1-phosphate. D-glycero-beta-D-manno-Heptose 1,7-bisphosphate + H2O <=> D-glycero-beta-D-manno-Heptose 1-phosphate + Orthophosphate (R05647, EC 3.1.3.82). Catalysed by D-glycero-D-manno-heptose 1,7-bisphosphate phosphatase: PMPD1_0977.
Step 4: D-glycero-beta-D-manno-Heptose 1-phosphate <=> ADP-D-glycero-beta-D-manno-heptose. ATP + D-glycero-beta-D-manno-Heptose 1-phosphate <=> Diphosphate + ADP-D-glycero-beta-D-manno-heptose (R05644, EC 2.7.7.70). Catalysed by D-beta-D-heptose 7-phosphate kinase / D-beta-D-heptose 1-phosphate adenosyltransferase: PMPD1_3808.
Step 5: ADP-D-glycero-beta-D-manno-heptose <=> ADP-L-glycero-beta-D-manno-heptose (R05176, EC 5.1.3.20). Catalysed by ADP-L-glycero-D-manno-heptose 6-epimerase: PMPD1_4144.

Histidine degradation, histidine => N-formiminoglutamate => glutamate (module M00045, complete in this genome):
Step 1: L-Histidine <=> Urocanate. L-Histidine <=> Urocanate + Ammonia (R01168, EC 4.3.1.3). Catalysed by histidine ammonia-lyase: PMPD1_1319, PMPD1_1547, PMPD1_1558.
Step 2: Urocanate <=> 4-Imidazolone-5-propanoate. 4-Imidazolone-5-propanoate <=> Urocanate + H2O (R02914, EC 4.2.1.49). Catalysed by urocanate hydratase: PMPD1_1546.
Step 3: 4-Imidazolone-5-propanoate <=> N-Formimino-L-glutamate. 4-Imidazolone-5-propanoate + H2O <=> N-Formimino-L-glutamate (R02288, EC 3.5.2.7). Catalysed by imidazolonepropionase: PMPD1_1551.
Step 4: N-Formimino-L-glutamate <=> N-Formyl-L-glutamate. N-Formimino-L-glutamate + H2O <=> N-Formyl-L-glutamate + Ammonia (R02286, EC 3.5.3.13). Catalysed by formimidoylglutamate deiminase: PMPD1_1550.
Step 5: N-Formyl-L-glutamate <=> L-Glutamate. N-Formyl-L-glutamate + H2O <=> Formate + L-Glutamate (R00525, EC 3.5.1.68). Catalysed by N-formylglutamate deformylase: PMPD1_1552.

NAD biosynthesis, aspartate => quinolinate => NAD (module M00115, complete in this genome):
Step 1: L-Aspartate <=> Iminoaspartate. L-Aspartate + Oxygen <=> Iminoaspartate + Hydrogen peroxide (R00481, EC 1.4.3.16). Catalysed by L-aspartate oxidase: PMPD1_3343.
Step 2: Iminoaspartate <=> Quinolinate. Quinolinate + 2 H2O + Orthophosphate <=> Iminoaspartate + Glycerone phosphate (R04292, EC 2.5.1.72). Catalysed by quinolinate synthase: PMPD1_1470.
Step 3: Quinolinate <=> Nicotinate D-ribonucleotide. Nicotinate D-ribonucleotide + Diphosphate + CO2 <=> Quinolinate + 5-Phospho-alpha-D-ribose 1-diphosphate (R03348, EC 2.4.2.19). Catalysed by nicotinate-nucleotide pyrophosphorylase (carboxylating): PMPD1_0884.
Step 4: Nicotinate D-ribonucleotide <=> Deamino-NAD+. ATP + Nicotinate D-ribonucleotide <=> Diphosphate + Deamino-NAD+ (R03005, EC 2.7.7.1, 2.7.7.18). Catalysed by nicotinate-nucleotide adenylyltransferase: PMPD1_1404; HTH-type transcriptional regulator, transcriptional repressor of NAD biosynthesis genes: PMPD1_0768.
Step 5: Deamino-NAD+ <=> NAD+. ATP + Deamino-NAD+ + Ammonia <=> AMP + Diphosphate + NAD+ (R00189, EC 6.3.1.5). Catalysed by NAD+ synthase: PMPD1_2042.

Pantothenate biosynthesis, valine/L-aspartate => pantothenate (module M00119, complete in this genome):
Step 1: L-Valine <=> 3-Methyl-2-oxobutanoic acid. Reaction R01214 (PMPD1_4281), as in step 5 of module M00019.
Step 2: 3-Methyl-2-oxobutanoic acid <=> 2-Dehydropantoate. 5,10-Methylenetetrahydrofolate + 3-Methyl-2-oxobutanoic acid + H2O <=> Tetrahydrofolate + 2-Dehydropantoate (R01226, EC 2.1.2.11). Catalysed by 3-methyl-2-oxobutanoate hydroxymethyltransferase: PMPD1_0921.
Step 3: 2-Dehydropantoate <=> (R)-Pantoate. (R)-Pantoate + NADP+ <=> 2-Dehydropantoate + NADPH + H+ (R02472, EC 1.1.1.169). Catalysed by 2-dehydropantoate 2-reductase: PMPD1_1195, PMPD1_2666.
Step 4: New starting compound: L-Aspartate <=> beta-Alanine. L-Aspartate <=> beta-Alanine + CO2 (R00489, EC 4.1.1.11). Catalysed by aspartate 1-decarboxylase: PMPD1_0919.
Step 5: (R)-Pantoate + beta-Alanine <=> Pantothenate. ATP + (R)-Pantoate + beta-Alanine <=> AMP + Diphosphate + Pantothenate (R02473, EC 6.3.2.1). Catalysed by pantoate--beta-alanine ligase: PMPD1_0920.

Coenzyme A biosynthesis, pantothenate => CoA (module M00120, complete in this genome):
Step 1: Pantothenate <=> D-4'-Phosphopantothenate. ATP + Pantothenate <=> ADP + D-4'-Phosphopantothenate (R03018, EC 2.7.1.33). Catalysed by type I pantothenate kinase: PMPD1_4083.
Step 2: D-4'-Phosphopantothenate <=> (R)-4'-Phosphopantothenoyl-L-cysteine. CTP + D-4'-Phosphopantothenate + L-Cysteine <=> CMP + Diphosphate + (R)-4'-Phosphopantothenoyl-L-cysteine (R04231, EC 6.3.2.5). Catalysed by phosphopantothenoylcysteine decarboxylase / phosphopantothenate---cysteine ligase: PMPD1_4162.
Step 3: (R)-4'-Phosphopantothenoyl-L-cysteine <=> Pantetheine 4'-phosphate. (R)-4'-Phosphopantothenoyl-L-cysteine <=> Pantetheine 4'-phosphate + CO2 (R03269, EC 4.1.1.36). Catalysed by phosphopantothenoylcysteine decarboxylase / phosphopantothenate---cysteine ligase: PMPD1_4162.
Step 4: Pantetheine 4'-phosphate <=> Dephospho-CoA. ATP + Pantetheine 4'-phosphate <=> Diphosphate + Dephospho-CoA (R03035, EC 2.7.7.3). Catalysed by pantetheine-phosphate adenylyltransferase: PMPD1_4157.
Step 5: Dephospho-CoA <=> CoA. ATP + Dephospho-CoA <=> ADP + CoA (R00130, EC 2.7.1.24). Catalysed by dephospho-CoA kinase: PMPD1_0879.

Biotin biosynthesis, pimeloyl-ACP/CoA => biotin (module M00123, complete in this genome):
Step 1: Pimeloyl-[acyl-carrier protein] <=> 8-Amino-7-oxononanoate. Pimeloyl-[acyl-carrier protein] + L-Alanine <=> 8-Amino-7-oxononanoate + Acyl-carrier protein + CO2 (R10124, EC 2.3.1.47). Catalysed by 8-amino-7-oxononanoate synthase: PMPD1_1496.
Step 2: New starting compound: Pimeloyl-CoA <=> 8-Amino-7-oxononanoate. Pimeloyl-CoA + L-Alanine <=> 8-Amino-7-oxononanoate + CoA + CO2 (R03210, EC 2.3.1.47). Catalysed by 8-amino-7-oxononanoate synthase: PMPD1_1496.
Step 3: 8-Amino-7-oxononanoate <=> 7,8-Diaminononanoate. S-Adenosyl-L-methionine + 8-Amino-7-oxononanoate <=> S-Adenosyl-4-methylthio-2-oxobutanoate + 7,8-Diaminononanoate (R03231, EC 2.6.1.62). Catalysed by adenosylmethionine---8-amino-7-oxononanoate aminotransferase: PMPD1_1494.
Step 4: 7,8-Diaminononanoate <=> Dethiobiotin. ATP + 7,8-Diaminononanoate + CO2 <=> ADP + Orthophosphate + Dethiobiotin (R03182, EC 6.3.3.3). Catalysed by dethiobiotin synthetase: PMPD1_1498, PMPD1_2157.
Step 5: Dethiobiotin <=> Biotin. Dethiobiotin + Sulfur donor + 2 S-Adenosyl-L-methionine + 2 e- + 2 H+ <=> Biotin + 2 L-Methionine + 2 5'-Deoxyadenosine (R01078, EC 2.8.1.6). Catalysed by biotin synthase: PMPD1_1495.

Galactonate degradation, De Ley-Doudoroff pathway, galactonate => glycerate-3P (module M00552, complete in this genome):
Step 1: D-Galactonate <=> 2-Dehydro-3-deoxy-D-galactonate. D-Galactonate <=> 2-Dehydro-3-deoxy-D-galactonate + H2O (R03033, EC 4.2.1.6). Catalysed by galactonate dehydratase: PMPD1_0016.
Step 2: 2-Dehydro-3-deoxy-D-galactonate <=> 2-Dehydro-3-deoxy-6-phospho-D-galactonate. ATP + 2-Dehydro-3-deoxy-D-galactonate <=> ADP + 2-Dehydro-3-deoxy-6-phospho-D-galactonate (R03387, EC 2.7.1.58). Catalysed by 2-dehydro-3-deoxygalactonokinase: PMPD1_0014.
Step 3: 2-Dehydro-3-deoxy-6-phospho-D-galactonate <=> D-Glyceraldehyde 3-phosphate. 2-Dehydro-3-deoxy-6-phospho-D-galactonate <=> Pyruvate + D-Glyceraldehyde 3-phosphate (R01064, EC 4.1.2.21). Catalysed by 2-dehydro-3-deoxyphosphogalactonate aldolase: PMPD1_0015.
Step 4: D-Glyceraldehyde 3-phosphate <=> 3-Phospho-D-glyceroyl phosphate. Reaction R01061 (PMPD1_0061, PMPD1_2389), as in step 6 of module M00001.
Step 5: 3-Phospho-D-glyceroyl phosphate <=> 3-Phospho-D-glycerate. Reaction R01512 (PMPD1_3638), as in step 7 of module M00001.

Arginine succinyltransferase pathway, arginine => glutamate (module M00879, complete in this genome):
Step 1: L-Arginine <=> N2-Succinyl-L-arginine. Succinyl-CoA + L-Arginine <=> CoA + N2-Succinyl-L-arginine (R00832, EC 2.3.1.109). Catalysed by arginine N-succinyltransferase: PMPD1_2032.
Step 2: N2-Succinyl-L-arginine <=> N2-Succinyl-L-ornithine. N2-Succinyl-L-arginine + 2 H2O <=> N2-Succinyl-L-ornithine + CO2 + 2 Ammonia (R04189, EC 3.5.3.23). Catalysed by succinylarginine dihydrolase: PMPD1_2034.
Step 3: N2-Succinyl-L-ornithine <=> N-Succinyl-L-glutamate 5-semialdehyde. N2-Succinyl-L-ornithine + 2-Oxoglutarate <=> N-Succinyl-L-glutamate 5-semialdehyde + L-Glutamate (R04217, EC 2.6.1.81). Catalysed by succinylornithine aminotransferase: PMPD1_2031.
Step 4: N-Succinyl-L-glutamate 5-semialdehyde <=> N-Succinyl-L-glutamate. N-Succinyl-L-glutamate 5-semialdehyde + NAD+ + H2O <=> N-Succinyl-L-glutamate + NADH + H+ (R05049, EC 1.2.1.71). Catalysed by succinylglutamic semialdehyde dehydrogenase: PMPD1_2033.
Step 5: N-Succinyl-L-glutamate <=> L-Glutamate. N-Succinyl-L-glutamate + H2O <=> L-Glutamate + Succinate (R00411, EC 3.5.1.96). Catalysed by succinylglutamate desuccinylase: PMPD1_2035.

Molybdenum cofactor biosynthesis, GTP => molybdenum cofactor (module M00880, complete in this genome):
Step 1: GTP <=> (8S)-3',8-Cyclo-7,8-dihydroguanosine 5'-triphosphate. GTP + S-Adenosyl-L-methionine + Reduced acceptor <=> (8S)-3',8-Cyclo-7,8-dihydroguanosine 5'-triphosphate + 5'-Deoxyadenosine + L-Methionine + Acceptor (R09394, EC 4.1.99.22). Catalysed by GTP 3',8-cyclase: PMPD1_1502.
Step 2: (8S)-3',8-Cyclo-7,8-dihydroguanosine 5'-triphosphate <=> Precursor Z. (8S)-3',8-Cyclo-7,8-dihydroguanosine 5'-triphosphate + H2O <=> Precursor Z + Diphosphate (R11372, EC 4.6.1.17). Catalysed by cyclic pyranopterin monophosphate synthase: PMPD1_1504.
Step 3: Precursor Z <=> Molybdopterin. Precursor Z + 2 Thiocarboxy-[sulfur-carrier protein] <=> Molybdopterin + 2 Sulfur-carrier protein (R09395, EC 2.8.1.12). Catalysed by molybdopterin synthase catalytic subunit: PMPD1_1506.
Step 4: Molybdopterin <=> Adenylated molybdopterin. ATP + Molybdopterin <=> Diphosphate + Adenylated molybdopterin (R09726, EC 2.7.7.75). Catalysed by molybdopterin adenylyltransferase: PMPD1_1503; molybdopterin adenylyltransferase: PMPD1_0800.
Step 5: Adenylated molybdopterin <=> Molybdoenzyme molybdenum cofactor. Adenylated molybdopterin + Molybdate <=> Molybdoenzyme molybdenum cofactor + AMP + H2O (R09735, EC 2.10.1.1). Catalysed by molybdopterin molybdotransferase: PMPD1_1579.

Adenine ribonucleotide biosynthesis, IMP => ADP,ATP (module M00049, complete in this genome):
Step 1: IMP <=> N6-(1,2-Dicarboxyethyl)-AMP. GTP + IMP + L-Aspartate <=> GDP + Orthophosphate + N6-(1,2-Dicarboxyethyl)-AMP (R01135, EC 6.3.4.4). Catalysed by adenylosuccinate synthase: PMPD1_3909.
Step 2: N6-(1,2-Dicarboxyethyl)-AMP <=> AMP. N6-(1,2-Dicarboxyethyl)-AMP <=> Fumarate + AMP (R01083, EC 4.3.2.2). Catalysed by adenylosuccinate lyase: PMPD1_1855.
Step 3: AMP <=> ADP. ATP + AMP <=> 2 ADP (R00127, EC 2.7.4.3). Catalysed by adenylate kinase: PMPD1_1257.
Step 4: ADP <=> ATP. ATP + NDP <=> ADP + Nucleoside triphosphate (R00331, EC 2.7.4.6). Catalysed by nucleoside-diphosphate kinase: PMPD1_3301.

Polyamine biosynthesis, arginine => agmatine => putrescine => spermidine (module M00133, complete in this genome):
Step 1: L-Arginine <=> Agmatine. L-Arginine <=> Agmatine + CO2 (R00566, EC 4.1.1.19). Catalysed by arginine decarboxylase: PMPD1_3648.
Step 2: Agmatine <=> Putrescine. Agmatine + H2O <=> Putrescine + Urea (R01157, EC 3.5.3.11). Catalysed by agmatinase: PMPD1_3643.
Step 3: New starting compound: S-Adenosyl-L-methionine <=> S-Adenosylmethioninamine. S-Adenosyl-L-methionine + H+ <=> S-Adenosylmethioninamine + CO2 (R00178, EC 4.1.1.50). Catalysed by S-adenosylmethionine decarboxylase: PMPD1_0908.
Step 4: S-Adenosylmethioninamine + Putrescine <=> Spermidine. S-Adenosylmethioninamine + Putrescine <=> 5'-Methylthioadenosine + Spermidine (R01920, EC 2.5.1.16). Catalysed by spermidine synthase: PMPD1_0909.

CMP-KDO biosynthesis, ribulose-5P => CMP-KDO (module M00063, complete in this genome):
Step 1: D-Ribulose 5-phosphate <=> D-Arabinose 5-phosphate. D-Arabinose 5-phosphate <=> D-Ribulose 5-phosphate (R01530, EC 5.3.1.13). Catalysed by arabinose-5-phosphate isomerase: PMPD1_0489.
Step 2: D-Arabinose 5-phosphate <=> 3-Deoxy-D-manno-octulosonate 8-phosphate. 3-Deoxy-D-manno-octulosonate 8-phosphate + Orthophosphate <=> Phosphoenolpyruvate + D-Arabinose 5-phosphate + H2O (R03254, EC 2.5.1.55). Catalysed by 2-dehydro-3-deoxyphosphooctonate aldolase (KDO 8-P synthase): PMPD1_2013.
Step 3: 3-Deoxy-D-manno-octulosonate 8-phosphate <=> 3-Deoxy-D-manno-octulosonate. 3-Deoxy-D-manno-octulosonate 8-phosphate + H2O <=> 3-Deoxy-D-manno-octulosonate + Orthophosphate (R03350, EC 3.1.3.45). Catalysed by 3-deoxy-D-manno-octulosonate 8-phosphate phosphatase (KDO 8-P phosphatase): PMPD1_0488.
Step 4: 3-Deoxy-D-manno-octulosonate <=> CMP-3-deoxy-D-manno-octulosonate. CTP + 3-Deoxy-D-manno-octulosonate <=> Diphosphate + CMP-3-deoxy-D-manno-octulosonate (R03351, EC 2.7.7.38). Catalysed by 3-deoxy-manno-octulosonate cytidylyltransferase (CMP-KDO synthetase): PMPD1_1663.

Assimilatory sulfate reduction, sulfate => H2S (module M00176, complete in this genome):
Step 1: Sulfate <=> Adenylyl sulfate. ATP + Sulfate <=> Diphosphate + Adenylyl sulfate (R00529, EC 2.7.7.4). Catalysed by sulfate adenylyltransferase subunit 1: PMPD1_3513; sulfate adenylyltransferase subunit 2: PMPD1_3514.
Step 2: Adenylyl sulfate <=> 3'-Phosphoadenylyl sulfate. ATP + Adenylyl sulfate <=> ADP + 3'-Phosphoadenylyl sulfate (R00509, EC 2.7.1.25). Catalysed by adenylylsulfate kinase: PMPD1_3512.
Step 3: 3'-Phosphoadenylyl sulfate <=> Sulfite. Thioredoxin + 3'-Phosphoadenylyl sulfate <=> Thioredoxin disulfide + Sulfite + Adenosine 3',5'-bisphosphate (R02021, EC 1.8.4.8). Catalysed by phosphoadenosine phosphosulfate reductase: PMPD1_3518.
Step 4: Sulfite <=> Hydrogen sulfide. Hydrogen sulfide + 3 NADP+ + 3 H2O <=> Sulfite + 3 NADPH + 3 H+ (R00858, EC 1.8.1.2). Catalysed by sulfite reductase (NADPH) flavoprotein alpha-component: PMPD1_3520; sulfite reductase (NADPH) hemoprotein beta-component: PMPD1_2199, PMPD1_3519.

Glycine cleavage system (module M00621, complete in this genome):
Step 1: Glycine + Lipoylprotein <=> [Protein]-S8-aminomethyldihydrolipoyllysine + CO2 (R03425, EC 1.4.4.2). Catalysed by glycine cleavage system P protein (glycine dehydrogenase): PMPD1_3621.
Step 2: [Protein]-S8-aminomethyldihydrolipoyllysine + Tetrahydrofolate <=> Dihydrolipoylprotein + 5,10-Methylenetetrahydrofolate + Ammonia (R04125, EC 2.1.2.10). Catalysed by glycine cleavage system T protein (aminomethyltransferase): PMPD1_3623.
Step 3: Dihydrolipoylprotein <=> Lipoylprotein. Dihydrolipoylprotein + NAD+ <=> Lipoylprotein + NADH + H+ (R03815, EC 1.8.1.4). Catalysed by dihydrolipoyl dehydrogenase: PMPD1_0891.
Step 4: From the substrate of step 2: Glycine + Tetrahydrofolate <=> Ammonia + 5,10-Methylenetetrahydrofolate. Glycine + Tetrahydrofolate + NAD+ <=> 5,10-Methylenetetrahydrofolate + Ammonia + CO2 + NADH + H+ (R01221, EC 1.4.1.27). Catalysed by glycine cleavage system P protein (glycine dehydrogenase): PMPD1_3621; dihydrolipoyl dehydrogenase: PMPD1_0891; glycine cleavage system T protein (aminomethyltransferase): PMPD1_3623; glycine cleavage system H protein: PMPD1_3622.

Galactose degradation, Leloir pathway, galactose => alpha-D-glucose-1P (module M00632, complete in this genome):
Step 1: D-Galactose <=> alpha-D-Galactose (R10619, EC 5.1.3.3). Catalysed by aldose 1-epimerase: PMPD1_1476.
Step 2: alpha-D-Galactose <=> alpha-D-Galactose 1-phosphate. ATP + alpha-D-Galactose <=> ADP + alpha-D-Galactose 1-phosphate (R01092, EC 2.7.1.6). Catalysed by galactokinase: PMPD1_1477.
Step 3: alpha-D-Galactose 1-phosphate + UDP-glucose <=> UDP-alpha-D-galactose + D-Glucose 1-phosphate. UDP-glucose + alpha-D-Galactose 1-phosphate <=> D-Glucose 1-phosphate + UDP-alpha-D-galactose (R00955, EC 2.7.7.12). Catalysed by UDPglucose--hexose-1-phosphate uridylyltransferase: PMPD1_1478.
Step 4: UDP-alpha-D-galactose <=> UDP-glucose. UDP-glucose <=> UDP-alpha-D-galactose (R00291, EC 5.1.3.2). Catalysed by UDP-glucose 4-epimerase: PMPD1_2839.

Leucine biosynthesis, 2-oxoisovalerate => 2-oxoisocaproate (module M00432, complete in this genome):
Step 1: 3-Methyl-2-oxobutanoic acid + Acetyl-CoA <=> alpha-Isopropylmalate. alpha-Isopropylmalate + CoA <=> Acetyl-CoA + 3-Methyl-2-oxobutanoic acid + H2O (R01213, EC 2.3.3.13). Catalysed by 2-isopropylmalate synthase: PMPD1_0854.
Step 2: alpha-Isopropylmalate => (2R,3S)-3-Isopropylmalate. alpha-Isopropylmalate <=> 2-Isopropylmaleate + H2O (R03968, EC 4.2.1.33). Catalysed by 3-isopropylmalate/(R)-2-methylmalate dehydratase large subunit: PMPD1_0852, PMPD1_3160; 3-isopropylmalate/(R)-2-methylmalate dehydratase small subunit: PMPD1_0851, PMPD1_3159. Then: (2R,3S)-3-Isopropylmalate <=> 2-Isopropylmaleate + H2O (R04001, EC 4.2.1.33). Catalysed by 3-isopropylmalate/(R)-2-methylmalate dehydratase large subunit: PMPD1_0852, PMPD1_3160; 3-isopropylmalate/(R)-2-methylmalate dehydratase small subunit: PMPD1_0851, PMPD1_3159.
Step 3: (2R,3S)-3-Isopropylmalate <=> 4-Methyl-2-oxopentanoate. (2R,3S)-3-Isopropylmalate + NAD+ <=> (2S)-2-Isopropyl-3-oxosuccinate + NADH + H+ (R04426, EC 1.1.1.85). Catalysed by 3-isopropylmalate dehydrogenase: PMPD1_0853. Then: 4-Methyl-2-oxopentanoate + CO2 <=> (2S)-2-Isopropyl-3-oxosuccinate (R01652). Non-enzymatic.

Fatty acid biosynthesis, initiation (module M00082, complete in this genome):
Step 1: Acetyl-CoA <=> Malonyl-CoA. ATP + Acetyl-CoA + HCO3- <=> ADP + Orthophosphate + Malonyl-CoA (R00742, EC 6.4.1.2). Catalysed by acetyl-CoA carboxylase, biotin carboxylase subunit: PMPD1_0443; acetyl-CoA carboxylase carboxyl transferase subunit alpha: PMPD1_0961; acetyl-CoA carboxylase carboxyl transferase subunit beta: PMPD1_3028; acetyl-CoA carboxylase biotin carboxyl carrier protein: PMPD1_0444.
Step 2: Malonyl-CoA <=> Malonyl-[acyl-carrier protein]. Malonyl-CoA + Acyl-carrier protein <=> CoA + Malonyl-[acyl-carrier protein] (R01626, EC 2.3.1.39). Catalysed by [acyl-carrier-protein] S-malonyltransferase: PMPD1_1824.
Step 3: From the substrate of step 1: Acetyl-CoA <=> Acetyl-[acyl-carrier protein]. Reaction R01624. No gene is listed for this step.
Step 4: Acetyl-[acyl-carrier protein] + Malonyl-[acyl-carrier protein] <=> Acetoacetyl-[acp]. Reaction R04355 (PMPD1_1770, PMPD1_3049, PMPD1_1773, PMPD1_1827), as in step 1 of module M00083.
* Alternative to steps 3-4: Acetyl-CoA + Malonyl-[acyl-carrier protein] <=> Acetoacetyl-[acp]. Acetyl-CoA + Malonyl-[acyl-carrier protein] <=> Acetoacetyl-[acp] + CoA + CO2 (R10707, EC 2.3.1.180). Catalysed by 3-oxoacyl-[acyl-carrier-protein] synthase III: PMPD1_1823.

Pyruvate oxidation, pyruvate => acetyl-CoA (module M00307, complete in this genome):
Step 1: Pyruvate + Thiamin diphosphate => 2-(alpha-Hydroxyethyl)thiamine diphosphate. Pyruvate + Thiamin diphosphate <=> 2-(alpha-Hydroxyethyl)thiamine diphosphate + CO2 (R00014, EC 1.2.4.1, 2.2.1.6). Catalysed by pyruvate dehydrogenase E1 component: PMPD1_0889; acetolactate synthase I/II/III large subunit: PMPD1_0855, PMPD1_4283; acetolactate synthase I/III small subunit: PMPD1_0856; acetolactate synthase II small subunit: PMPD1_4282.
Step 2: 2-(alpha-Hydroxyethyl)thiamine diphosphate + Enzyme N6-(lipoyl)lysine <=> [Dihydrolipoyllysine-residue acetyltransferase] S-acetyldihydrolipoyllysine + Thiamin diphosphate (R03270, EC 1.2.4.1). Catalysed by pyruvate dehydrogenase E1 component: PMPD1_0889.
Step 3: [Dihydrolipoyllysine-residue acetyltransferase] S-acetyldihydrolipoyllysine => Acetyl-CoA + Enzyme N6-(dihydrolipoyl)lysine. Acetyl-CoA + Enzyme N6-(dihydrolipoyl)lysine <=> CoA + [Dihydrolipoyllysine-residue acetyltransferase] S-acetyldihydrolipoyllysine (R02569, EC 2.3.1.12). Catalysed by pyruvate dehydrogenase E2 component (dihydrolipoyllysine-residue acetyltransferase): PMPD1_0890.
* Alternative to steps 1-3: Pyruvate <=> Acetyl-CoA. Pyruvate + CoA + NAD+ <=> Acetyl-CoA + CO2 + NADH + H+ (R00209, EC 1.2.1.104). Catalysed by pyruvate dehydrogenase E1 component: PMPD1_0889; dihydrolipoyl dehydrogenase: PMPD1_0891; pyruvate dehydrogenase E2 component (dihydrolipoyllysine-residue acetyltransferase): PMPD1_0890. Alternatively: 2 Reduced ferredoxin + Acetyl-CoA + CO2 + 2 H+ <=> 2 Oxidized ferredoxin + Pyruvate + CoA (R01196, EC 1.2.7.1). Catalysed by pyruvate-ferredoxin/flavodoxin oxidoreductase: PMPD1_2293. Alternatively: Pyruvate + CoA + Oxidized flavodoxin <=> Acetyl-CoA + CO2 + Reduced flavodoxin (R10866, EC 1.2.8.1). Catalysed by pyruvate-ferredoxin/flavodoxin oxidoreductase: PMPD1_2293.
Step 4: Enzyme N6-(dihydrolipoyl)lysine <=> Enzyme N6-(lipoyl)lysine. Reaction R07618 (PMPD1_0891), as in step 6 of module M00009.

Glycogen biosynthesis, glucose-1P => glycogen/starch (module M00854, complete in this genome):
Step 1: D-Glucose 1-phosphate <=> UDP-glucose. UTP + D-Glucose 1-phosphate <=> Diphosphate + UDP-glucose (R00289, EC 2.7.7.9). Catalysed by UTP--glucose-1-phosphate uridylyltransferase: PMPD1_2375, PMPD1_2840.
Step 2: UDP-glucose <=> Amylose. Reaction R00292. No gene is listed for this step.
Step 3: From the substrate of step 1: D-Glucose 1-phosphate <=> ADP-glucose. ATP + D-Glucose 1-phosphate <=> Diphosphate + ADP-glucose (R00948, EC 2.7.7.27). Catalysed by glucose-1-phosphate adenylyltransferase: PMPD1_0295.
Step 4: ADP-glucose <=> Amylose. ADP-glucose + Amylose <=> ADP + Amylose (R02421, EC 2.4.1.21). Catalysed by starch synthase: PMPD1_0296.
Step 5: Amylose <=> Starch (R02110, EC 2.4.1.18). Catalysed by 1,4-alpha-glucan branching enzyme: PMPD1_0293.

Lipoic acid biosynthesis, plants and bacteria, octanoyl-ACP => dihydrolipoyl-E2/H (module M00881, complete in this genome):
Step 1: Octanoyl-[acp] <=> [Lipoyl-carrier protein E2]-N6-octanoyl-L-lysine. Octanoyl-[acp] + Lipoyl-carrier protein E2 <=> [Lipoyl-carrier protein E2]-N6-octanoyl-L-lysine + Acyl-carrier protein (R12427, EC 2.3.1.181). Catalysed by lipoyl(octanoyl) transferase: PMPD1_1396.
Step 2: [Lipoyl-carrier protein E2]-N6-octanoyl-L-lysine <=> Enzyme N6-(dihydrolipoyl)lysine. [Lipoyl-carrier protein E2]-N6-octanoyl-L-lysine + [Fe-S] cluster scaffold protein carrying a [4Fe-4S]2+ cluster + 2 S-Adenosyl-L-methionine + 2 Reduced [2Fe-2S] ferredoxin + 8 H+ <=> Enzyme N6-(dihydrolipoyl)lysine + [Fe-S] cluster scaffold protein + 2 Hydrogen sulfide + 4 Fe2+ + 2 L-Methionine + 2 5'-Deoxyadenosine + 2 Oxidized [2Fe-2S] ferredoxin (R12423, EC 2.8.1.8). Catalysed by lipoyl synthase: PMPD1_1395.
Step 3: From the substrate of step 1: Octanoyl-[acp] <=> [Glycine cleavage system H]-N6-octanoyl-L-lysine. Octanoyl-[acp] + Glycine cleavage system H <=> [Glycine cleavage system H]-N6-octanoyl-L-lysine + Acyl-carrier protein (R12428, EC 2.3.1.181). Catalysed by lipoyl(octanoyl) transferase: PMPD1_1396.
Step 4: [Glycine cleavage system H]-N6-octanoyl-L-lysine <=> Dihydrolipoylprotein. [Glycine cleavage system H]-N6-octanoyl-L-lysine + [Fe-S] cluster scaffold protein carrying a [4Fe-4S]2+ cluster + 2 S-Adenosyl-L-methionine + 2 Reduced [2Fe-2S] ferredoxin + 8 H+ <=> Dihydrolipoylprotein + [Fe-S] cluster scaffold protein + 2 Hydrogen sulfide + 4 Fe2+ + 2 L-Methionine + 2 5'-Deoxyadenosine + 2 Oxidized [2Fe-2S] ferredoxin (R12424, EC 2.8.1.8). Catalysed by lipoyl synthase: PMPD1_1395.

Thiamine salvage pathway, HMP/HET => TMP (module M00899, complete in this genome):
Step 1: 5-(2-Hydroxyethyl)-4-methylthiazole <=> 4-Methyl-5-(2-phosphooxyethyl)thiazole. ATP + 5-(2-Hydroxyethyl)-4-methylthiazole <=> ADP + 4-Methyl-5-(2-phosphooxyethyl)thiazole (R04448, EC 2.7.1.50). Catalysed by hydroxyethylthiazole kinase: PMPD1_2879.
Step 2: New starting compound: 4-Amino-5-hydroxymethyl-2-methylpyrimidine <=> 4-Amino-2-methyl-5-(phosphooxymethyl)pyrimidine. ATP + 4-Amino-5-hydroxymethyl-2-methylpyrimidine <=> ADP + 4-Amino-2-methyl-5-(phosphooxymethyl)pyrimidine (R03471, EC 2.7.1.49). Catalysed by hydroxymethylpyrimidine/phosphomethylpyrimidine kinase: PMPD1_2878.
Step 3: 4-Amino-2-methyl-5-(phosphooxymethyl)pyrimidine <=> 4-Amino-5-hydroxymethyl-2-methylpyrimidine diphosphate. ATP + 4-Amino-2-methyl-5-(phosphooxymethyl)pyrimidine <=> ADP + 4-Amino-5-hydroxymethyl-2-methylpyrimidine diphosphate (R04509, EC 2.7.4.7). Catalysed by hydroxymethylpyrimidine/phosphomethylpyrimidine kinase: PMPD1_2878.
Step 4: 4-Amino-5-hydroxymethyl-2-methylpyrimidine diphosphate + 4-Methyl-5-(2-phosphooxyethyl)thiazole <=> Thiamin monophosphate. 4-Amino-5-hydroxymethyl-2-methylpyrimidine diphosphate + 4-Methyl-5-(2-phosphooxyethyl)thiazole <=> Diphosphate + Thiamin monophosphate (R03223, EC 2.5.1.3). Catalysed by thiamine-phosphate pyrophosphorylase: PMPD1_4062.

dTDP-D-Fuc4NAc biosynthesis, Glc-1P => dTDP-D-Fuc4NAc (module M01025, complete in this genome):
Step 1: D-Glucose 1-phosphate <=> dTDP-glucose. dTTP + D-Glucose 1-phosphate <=> Diphosphate + dTDP-glucose (R02328, EC 2.7.7.24). Catalysed by glucose-1-phosphate thymidylyltransferase: PMPD1_4264.
Step 2: dTDP-glucose <=> dTDP-4-oxo-6-deoxy-D-glucose. dTDP-glucose <=> dTDP-4-oxo-6-deoxy-D-glucose + H2O (R06513, EC 4.2.1.46). Catalysed by dTDP-glucose 4,6-dehydratase: PMPD1_4265.
Step 3: dTDP-4-oxo-6-deoxy-D-glucose <=> dTDP-4-amino-4,6-dideoxy-D-galactose. dTDP-4-amino-4,6-dideoxy-D-galactose + 2-Oxoglutarate <=> dTDP-4-oxo-6-deoxy-D-glucose + L-Glutamate (R04438, EC 2.6.1.59). Catalysed by dTDP-4-amino-4,6-dideoxygalactose transaminase: PMPD1_4262.
Step 4: dTDP-4-amino-4,6-dideoxy-D-galactose <=> dTDP-4-acetamido-4,6-dideoxy-alpha-D-galactose. Acetyl-CoA + dTDP-4-amino-4,6-dideoxy-D-galactose <=> CoA + dTDP-4-acetamido-4,6-dideoxy-alpha-D-galactose (R10142, EC 2.3.1.210). Catalysed by dTDP-4-amino-4,6-dideoxy-D-galactose acyltransferase: PMPD1_4263.

Serine biosynthesis, glycerate-3P => serine (module M00020, complete in this genome):
Step 1: 3-Phospho-D-glycerate <=> 3-Phosphonooxypyruvate. 3-Phospho-D-glycerate + NAD+ <=> 3-Phosphonooxypyruvate + NADH + H+ (R01513, EC 1.1.1.95). Catalysed by D-3-phosphoglycerate dehydrogenase / 2-oxoglutarate reductase: PMPD1_0569, PMPD1_3630.
Step 2: 3-Phosphonooxypyruvate <=> O-Phospho-L-serine. O-Phospho-L-serine + 2-Oxoglutarate <=> 3-Phosphonooxypyruvate + L-Glutamate (R04173, EC 2.6.1.52). Catalysed by phosphoserine aminotransferase: PMPD1_1653.
Step 3: O-Phospho-L-serine <=> L-Serine. O-Phospho-L-serine + H2O <=> L-Serine + Orthophosphate (R00582, EC 3.1.3.3). Catalysed by phosphoserine phosphatase: PMPD1_0766.

Phenylalanine biosynthesis, chorismate => phenylpyruvate => phenylalanine (module M00024, complete in this genome):
Step 1: Chorismate <=> Prephenate (R01715, EC 5.4.99.5). Catalysed by chorismate mutase / prephenate dehydratase: PMPD1_3419; chorismate mutase / prephenate dehydrogenase: PMPD1_3422.
Step 2: Prephenate <=> Phenylpyruvate. Prephenate <=> Phenylpyruvate + H2O + CO2 (R01373, EC 4.2.1.51). Catalysed by chorismate mutase / prephenate dehydratase: PMPD1_3419.
Step 3: Phenylpyruvate <=> L-Phenylalanine. L-Phenylalanine + 2-Oxoglutarate <=> Phenylpyruvate + L-Glutamate (R00694, EC 2.6.1.1, 2.6.1.57, 2.6.1.9). Catalysed by aspartate aminotransferase: PMPD1_1092, PMPD1_1899; aspartate aminotransferase: PMPD1_1673; histidinol-phosphate aminotransferase: PMPD1_2820; aromatic-amino-acid transaminase: PMPD1_4010.

Tyrosine biosynthesis, chorismate => HPP => tyrosine (module M00025, complete in this genome):
Step 1: Chorismate <=> Prephenate. Reaction R01715 (PMPD1_3419, PMPD1_3422), as in step 1 of module M00024.
Step 2: Prephenate <=> 3-(4-Hydroxyphenyl)pyruvate. Prephenate + NAD+ <=> 3-(4-Hydroxyphenyl)pyruvate + CO2 + NADH + H+ (R01728, EC 1.3.1.12). Catalysed by chorismate mutase / prephenate dehydrogenase: PMPD1_3422.
Step 3: 3-(4-Hydroxyphenyl)pyruvate <=> L-Tyrosine. L-Tyrosine + 2-Oxoglutarate <=> 3-(4-Hydroxyphenyl)pyruvate + L-Glutamate (R00734, EC 2.6.1.1, 2.6.1.57, 2.6.1.9). Catalysed by aspartate aminotransferase: PMPD1_1092, PMPD1_1899; aspartate aminotransferase: PMPD1_1673; histidinol-phosphate aminotransferase: PMPD1_2820; aromatic-amino-acid transaminase: PMPD1_4010.

Proline biosynthesis, glutamate => proline (module M00015, complete in this genome):
Step 1: L-Glutamate <=> L-Glutamyl 5-phosphate. ATP + L-Glutamate <=> ADP + L-Glutamyl 5-phosphate (R00239, EC 2.7.2.11). Catalysed by glutamate 5-kinase: PMPD1_1016.
Step 2: L-Glutamyl 5-phosphate <=> L-Glutamate 5-semialdehyde. L-Glutamate 5-semialdehyde + Orthophosphate + NADP+ <=> L-Glutamyl 5-phosphate + NADPH + H+ (R03313, EC 1.2.1.41). Catalysed by glutamate-5-semialdehyde dehydrogenase: PMPD1_1017.
Step 3: L-Glutamate 5-semialdehyde <=> (S)-1-Pyrroline-5-carboxylate. L-Glutamate 5-semialdehyde <=> (S)-1-Pyrroline-5-carboxylate + H2O (R03314). Non-enzymatic.
Step 4: (S)-1-Pyrroline-5-carboxylate <=> L-Proline. L-Proline + NADP+ <=> (S)-1-Pyrroline-5-carboxylate + NADPH + H+ (R01251, EC 1.5.1.2). Catalysed by pyrroline-5-carboxylate reductase: PMPD1_1154.

Betaine biosynthesis, choline => betaine (module M00555, complete in this genome):
Step 1: Choline <=> Betaine aldehyde. Choline + Acceptor <=> Betaine aldehyde + Reduced acceptor (R01025, EC 1.1.99.1). Catalysed by choline dehydrogenase: PMPD1_2129.
Step 2: Betaine aldehyde <=> Betaine. Betaine aldehyde + NAD+ + H2O <=> Betaine + NADH + 2 H+ (R02565, EC 1.2.1.8). Catalysed by betaine-aldehyde dehydrogenase: PMPD1_2128. Alternatively: Betaine aldehyde + NADP+ + H2O <=> Betaine + NADPH + 2 H+ (R02566, EC 1.2.1.8). Catalysed by betaine-aldehyde dehydrogenase: PMPD1_2128.

Dissimilatory nitrate reduction, nitrate => ammonia (module M00530, complete in this genome):
Step 1: Nitrate <=> Nitrite. Nitrite + Acceptor + H2O <=> Nitrate + Reduced acceptor (R00798, EC 1.7.99.-). Catalysed by nitrate reductase / nitrite oxidoreductase, alpha subunit: PMPD1_3237; nitrate reductase / nitrite oxidoreductase, beta subunit: PMPD1_3236; nitrate reductase gamma subunit: PMPD1_3234. Alternatively: Nitrate + Hydroquinone <=> Nitrite + Quinone + H2O (R09497, EC 1.7.5.1). Catalysed by nitrate reductase / nitrite oxidoreductase, alpha subunit: PMPD1_3237; nitrate reductase / nitrite oxidoreductase, beta subunit: PMPD1_3236; nitrate reductase gamma subunit: PMPD1_3234.
